AGORA 1.03 Bacteroides faecis MAJ27: Citric acid cycle
Organism: Bacteroides faecis MAJ27
18 reactions and 20 genes.

1. Aconitase, EC 4.2.1.3
   Citrate ⇌ Isocitrate  (cytosol)
   Genes: 1077285.3.peg.4583

2. aconitase (half-reaction B, Isocitrate hydro-lyase), EC 4.2.1.3
   cis-Aconitate + H2O ⇌ Isocitrate  (cytosol)
   Genes: unknown gene and g.23927.CDS.4768

3. Isocitrate Dehydrogenase (NADP)
   Isocitrate + NADP+ → 2-Oxoglutarate + CO2 + NADPH  (cytosol)
   Genes: 1077285.3.peg.4582

4. 2-oxoglutarate synthase (rev)
   CO2 + Reduced ferredoxin + Succinyl-CoA ⇌ 2-Oxoglutarate + CoA + Oxidized ferredoxin + H+  (cytosol)
   Genes: 1077285.3.peg.2579 or 1077285.3.peg.2580 or 1077285.3.peg.2582 or 1077285.3.peg.408 or 1077285.3.peg.409

5. aconitase (half-reaction A, Citrate hydro-lyase), EC 4.2.1.3
   Citrate ⇌ cis-Aconitate + H2O  (cytosol)
   Genes: g.23927.CDS.4768 and unknown gene

6. Oxaloacetate synthase, reversible
   Citrate + CoA + H+ ⇌ Acetyl-CoA + H2O + Oxaloacetate  (cytosol)
   Genes: 1077285.3.peg.4581

7. Malate Dehydrogenase, EC 1.1.1.299, 1.1.1.37
   (S)-malate(2-) + NAD+ ⇌ H+ + NADH + Oxaloacetate  (cytosol)
   Genes: 1077285.3.peg.1376 or 1077285.3.peg.161

8. ITP oxaloacetate carboxy lyase adding ITP phosphoenolpyruvate forming, irreversible
   ITP(3-) + Oxaloacetate → CO2 + IDP(3-) + Phosphoenolpyruvate  (cytosol)
   Genes: g.23927.CDS.2933

9. phosphoenolpyruvate carboxykinase
   ATP + Oxaloacetate ⇌ ADP + CO2 + Phosphoenolpyruvate  (cytosol)
   Genes: 1077285.3.peg.342

10. succinate dehyrdogenase
   FADH2 + Ubiquinone-8 ⇌ FAD + Ubiquinol-8  (cytosol)
   Genes: g.23927.CDS.256 and g.23927.CDS.401

11. fumarate reductase
   Fumarate + Menaquinol 8 → Menaquinone 8 + Succinate  (cytosol)
   Genes: 1077285.3.peg.593 and 1077285.3.peg.594 and 1077285.3.peg.595

12. succinate dehydrogenase (irreversible) (menaquinone8)
   Menaquinone 8 + Succinate → Fumarate + Menaquinol 8  (cytosol)
   Genes: 1077285.3.peg.593 and 1077285.3.peg.594 and 1077285.3.peg.595

13. fumarate reductase, EC 1.3.99.1
   2-Demethylmenaquinol 8 + Fumarate → 2-Demethylmenaquinone 8 + Succinate  (cytosol)
   Genes: 1077285.3.peg.593 and 1077285.3.peg.594 and 1077285.3.peg.595

14. succinate dehydrogenase, EC 1.3.5.1
   FAD + Succinate ⇌ FADH2 + Fumarate  (cytosol)
   Genes: unknown gene and g.23927.CDS.401 and g.23927.CDS.256

15. fumarate reductase
   Fumarate + Ubiquinol-8 → Ubiquinone-8 + Succinate  (cytosol)

16. succinate dehydrogenase (irreversible)
   Ubiquinone-8 + Succinate → Fumarate + Ubiquinol-8  (cytosol)
   Genes: 1077285.3.peg.593 and 1077285.3.peg.594 and 1077285.3.peg.595

17. Fumarase, EC 4.2.1.2
   Fumarate + H2O ⇌ (S)-malate(2-)  (cytosol)
   Genes: 1077285.3.peg.4773

18. succinyl-CoA synthetase (ADP-forming), EC 6.2.1.5
   ATP + CoA + Succinate ⇌ ADP + phosphate + Succinyl-CoA  (cytosol)
   Genes: 1077285.3.peg.3268